Pathway: Glutathione metabolism - Treponema paraluiscuniculi L2
KEGG pathway tpaa00480
Organism: Treponema paraluiscuniculi L2 (Prokaryotes > Bacteria > Spirochaetota > Treponema)
Genes are placed on KEGG's reference pathway by orthology. The organism may not use every step.
Only part of this genome's gene assignments is listed here.
Class: Metabolism > Metabolism of other amino acids

Reactions
  NADP+ => NADPH. 6-Phospho-D-gluconate + NADP+ <=> D-Ribulose 5-phosphate + CO2 + NADPH + H+ (R01528, EC 1.1.1.44). Catalysed by 6-phosphogluconate dehydrogenase: gnd (TPLL2_0331).
  NADP+ => NADPH. beta-D-Glucose 6-phosphate + NADP+ <=> D-Glucono-1,5-lactone 6-phosphate + NADPH + H+ (R02736, EC 1.1.1.363, 1.1.1.49). Catalysed by glucose-6-phosphate 1-dehydrogenase: zwf (TPLL2_0478).
